One subsystem of SRR9274703.asm1 (Gibbons-Lab/2021_microbiome_course_data), a genome-scale metabolic model of an organism or community that the file does not name: 5 reactions and 3 genes.
The model file names no subsystems; reactions are grouped by the subsystem or pathway that their identifiers have in BiGG, VMH, KEGG or MetaCyc, so a group may be only a fragment of its pathway.

1. Branched-chain-amino-acid transaminase
   (S)-3-Methyl-2-oxopentanoate + L-Glutamate <-> 2-Oxoglutarate + L-Isoleucine  (cytosol)
   Genes: k141_57_29

2. D-alanine transaminase, EC 2.6.1.21
   2-Oxoglutarate + D-Alanine <-> D-Glutamate + Pyruvate  (cytosol)
   Genes: k141_42_43
   Rhea 15869, 15870; KEGG R01148; MetaNetX MNXR95696

3. OIVD2E
   (S)-3-Methyl-2-oxopentanoate + CoA + 4 H+ + NAD+ -> CO2 + 2-methylbutanoyl-CoA + NADH  (cytosol)

4. SR5
   Glycine betaine + Phosphate + Reduced thioredoxin + H+ -> Acetyl phosphate + H2O + Trimethylamine + Oxidized thioredoxin  (cytosol)

5. VOR2bE
   3-Methyl-2-oxobutanoate + CoA + Oxidized ferredoxin -> CO2 + Reduced ferredoxin + H+ + Isobutyryl-CoA  (cytosol)
   Genes: k141_76_30

Subsystem: Stickland Reaction